AGORA2 Ureaplasma urealyticum serovar 10 str ATCC 33699: Fatty acid oxidation
Organism: Ureaplasma urealyticum serovar 10 str ATCC 33699
4 reactions and 1 gene.

1. Acetyl Coenzyme A Carboxylase (ACCOAC), EC 6.4.1.2
   Acetyl-CoA + ATP + Bicarbonate => ADP + H+ + Malonyl-CoA + phosphate  (cytosol)
   Rhea 11311; KEGG R00742; MetaNetX MNXR95219

2. Malonyl Coenzyme A-Acp Transacylase (MCOATA), EC 2.3.1.85
   acyl carrier protein + Malonyl-CoA <=> CoA + Malonyl-[acyl-carrier protein]  (cytosol)
   MetaNetX MNXR35619

3. fatty-acyl-ACP hydrolase, reversed (FA180ACPHrev), EC 3.1.4.14
   acyl carrier protein + H+ + octadecanoate (n-C18:0) => H2O + Octadecanoyl-ACP (n-C18:0ACP)  (cytosol)
   MetaNetX MNXR47367

4. Palmitoyl-CoA:retinol O-acyltransferase (PCOAAT)
   O2 + Palmitoyl-CoA (n-C16:0CoA) + All-trans-Retinol => Retinyl Palmitate + CoA + H2O  (cytosol)
   Genes: UUR10_RS00350